One subsystem of Model Exported from COBRA Toolbox (emilpaulitz/PCM), a genome-scale metabolic model of an organism or community that the file does not name: 8 reactions and 7 genes.

- Adenosine 5-triphosphate + Aspartate => Adenosine 5-diphosphate + Aspartyl-4-phosphate in the chloroplast. ATP:L-aspartate 4-phosphotransferase (EC 2.7.2.4), encoded by ATTul_0_3G11080 or ATTul_0_4G27430 or ATTul_0_5G20990.
- NADP+ + Orthophosphate + Aspartate 4-semialdehyde <=> NADPH + H+, proton + Aspartyl-4-phosphate in the chloroplast. L-Aspartate-4-semialdehyde:NADP+ oxidoreductase (phosphorylating) (EC 1.2.1.11), no gene assigned.
- NAD+ + Homoserine <=> NADH + H+, proton + Aspartate 4-semialdehyde in the chloroplast. L-Homoserine:NAD+ oxidoreductase (EC 1.1.1.3), encoded by ATTul_0_4G27430.
- NADP+ + Homoserine <=> NADPH + H+, proton + Aspartate 4-semialdehyde in the chloroplast. L-homoserine:NADP+ oxidoreductase (EC 1.1.1.3), encoded by ATTul_0_4G27430.
- H2O, water + NAD+ + 2,3,4,5-Tetrahydrodipicolinate <=> NADH + H+, proton + (2S,4S)-4-Hydroxy-2,3,4,5-tetrahydrodipicolinate in the chloroplast. 2,3,4,5-tetrahydrodipicolinate:NAD+ 4-oxidoreductase (EC 1.17.1.8), encoded by ATTul_0_2G42820 or ATTul_0_3G54490.
- H2O, water + NADP+ + 2,3,4,5-Tetrahydrodipicolinate <=> NADPH + H+, proton + (2S,4S)-4-Hydroxy-2,3,4,5-tetrahydrodipicolinate in the chloroplast. 2,3,4,5-tetrahydrodipicolinate:NADP+ 4-oxidoreductase (EC 1.17.1.8), encoded by ATTul_0_2G42820 or ATTul_0_3G54490.
- alpha-Ketoglutarate, 2-Oxoglutarate + Diaminopimelate <=> H2O, water + Glutamate + H+, proton + 2,3,4,5-Tetrahydrodipicolinate in the chloroplast. LL-2,6-diaminoheptanedioate:2-oxoglutarate aminotransferase (EC 2.6.1.83), encoded by ATTul_0_4G41220.
- Diaminopimelate <=> meso-Diaminopimelate in the chloroplast. LL-2,6-Diaminoheptanedioate 2-epimerase (EC 5.1.1.7), encoded by ATTul_0_3G48610.

Subsystem: Lysine biosynthesis